A KEGG organism pathway
Organism: Campylobacter jejuni subsp. jejuni PT14 (Prokaryotes > Bacteria > Campylobacterota > Campylobacter)
The steps and any description are KEGG's general ones. This genome's genes are matched to them by orthology.

[Reaction sequence 1]
(1) Acetyl-CoA <=> Acetyl phosphate. Acetyl-CoA + Orthophosphate <=> CoA + Acetyl phosphate (R00230, EC 2.3.1.8). Catalysed by phosphate acetyltransferase: A911_03350.
(2) Acetyl phosphate <=> Acetate. ATP + Acetate <=> ADP + Acetyl phosphate (R00315, EC 2.7.2.1). Catalysed by acetate kinase: A911_03355.

[Reaction sequence 2 (genes listed for only part of it)]
(1) Acetyl-CoA => Pyruvate. 2 Reduced ferredoxin + Acetyl-CoA + CO2 + 2 H+ <=> 2 Oxidized ferredoxin + Pyruvate + CoA (R01196, EC 1.2.7.1, 1.2.7.11). Catalysed by 2-oxoglutarate/2-oxoacid ferredoxin oxidoreductase subunit alpha: oorA (A911_02610); 2-oxoglutarate/2-oxoacid ferredoxin oxidoreductase subunit beta: oorB (A911_02615); pyruvate-ferredoxin/flavodoxin oxidoreductase: A911_07110. Alternatively: Pyruvate + CoA + Oxidized flavodoxin <=> Acetyl-CoA + CO2 + Reduced flavodoxin (R10866, EC 1.2.8.1). Catalysed by pyruvate-ferredoxin/flavodoxin oxidoreductase: A911_07110.
(2) Pyruvate => Phosphoenolpyruvate. Reaction R00199 or R00206. No gene is listed for this step.
(3) Phosphoenolpyruvate => Oxaloacetate. Reaction R00345. No gene is listed for this step.
- Alternative to steps 2-3: Pyruvate => Oxaloacetate. ATP + Pyruvate + HCO3- <=> ADP + Orthophosphate + Oxaloacetate (R00344, EC 6.4.1.1). Catalysed by pyruvate carboxylase subunit A: A911_05010; pyruvate carboxylase subunit B: A911_04510.
(4) Oxaloacetate => (S)-Malate. (S)-Malate + NAD+ <=> Oxaloacetate + NADH + H+ (R00342, EC 1.1.1.37). Catalysed by malate dehydrogenase: A911_02590.
(5) (S)-Malate <=> Fumarate. (S)-Malate <=> Fumarate + H2O (R01082, EC 4.2.1.2). Catalysed by fumarate hydratase, class II: fumC (A911_06625).
(6) Fumarate <=> Succinate. Quinone + Succinate <=> Hydroquinone + Fumarate (R02164, EC 1.3.5.1). Catalysed by succinate dehydrogenase flavoprotein subunit: A911_01990; succinate dehydrogenase iron-sulfur subunit: A911_02135; succinate dehydrogenase cytochrome b subunit: A911_02140; succinate dehydrogenase iron-sulfur subunit: frdB (A911_01995); succinate dehydrogenase subunit C: A911_01985.
(7) Succinate => Succinyl-CoA. ATP + Succinate + CoA <=> ADP + Orthophosphate + Succinyl-CoA (R00405, EC 6.2.1.5). Catalysed by succinyl-CoA synthetase alpha subunit: A911_02600; succinyl-CoA synthetase beta subunit: sucC (A911_02595).
(8) Succinyl-CoA => 2-Oxoglutarate. 2 Reduced ferredoxin + Succinyl-CoA + CO2 + 2 H+ <=> 2 Oxidized ferredoxin + 2-Oxoglutarate + CoA (R01197, EC 1.2.7.11, 1.2.7.3). Catalysed by 2-oxoglutarate/2-oxoacid ferredoxin oxidoreductase subunit alpha: oorA; 2-oxoglutarate/2-oxoacid ferredoxin oxidoreductase subunit beta: oorB; 2-oxoglutarate ferredoxin oxidoreductase subunit delta: oorD (A911_02605); 2-oxoglutarate ferredoxin oxidoreductase subunit gamma: oorC (A911_02620).
(9) 2-Oxoglutarate => Isocitrate. Isocitrate + NADP+ <=> 2-Oxoglutarate + CO2 + NADPH + H+ (R00267, EC 1.1.1.42). Catalysed by isocitrate dehydrogenase: A911_02585.
(10) Isocitrate => cis-Aconitate. Isocitrate <=> cis-Aconitate + H2O (R01900, EC 4.2.1.3). Catalysed by aconitate hydratase 2 / 2-methylisocitrate dehydratase: A911_04050.
(11) cis-Aconitate => Citrate. Citrate <=> cis-Aconitate + H2O (R01325, EC 4.2.1.3). Catalysed by aconitate hydratase 2 / 2-methylisocitrate dehydratase: A911_04050.
(12) Citrate => (3S)-Citryl-CoA. Reaction R01322. No gene is listed for this step.
(13) (3S)-Citryl-CoA => Oxaloacetate + Acetyl-CoA. Reaction R00354. No gene is listed for this step.

[Further reactions]
- Acetyl-CoA => Malonyl-CoA. ATP + Acetyl-CoA + HCO3- <=> ADP + Orthophosphate + Malonyl-CoA (R00742, EC 6.4.1.2). Catalysed by acetyl-CoA carboxylase, biotin carboxylase subunit: A911_06265; acetyl-CoA carboxylase carboxyl transferase subunit alpha: A911_02160; acetyl-CoA carboxylase carboxyl transferase subunit beta: A911_00610; acetyl-CoA carboxylase biotin carboxyl carrier protein: A911_06270.
- 10-Formyltetrahydrofolate => 5,10-Methenyltetrahydrofolate. 5,10-Methenyltetrahydrofolate + H2O <=> 10-Formyltetrahydrofolate + H+ (R01655, EC 3.5.4.9). Catalysed by methylenetetrahydrofolate dehydrogenase (NADP+) / methenyltetrahydrofolate cyclohydrolase: A911_04150.
- 5,10-Methenyltetrahydrofolate => 5,10-Methylenetetrahydrofolate. 5,10-Methylenetetrahydrofolate + NADP+ <=> 5,10-Methenyltetrahydrofolate + NADPH (R01220, EC 1.5.1.5). Catalysed by methylenetetrahydrofolate dehydrogenase (NADP+) / methenyltetrahydrofolate cyclohydrolase: A911_04150.
- 5,10-Methylenetetrahydrofolate => 5-Methyltetrahydrofolate. 5-Methyltetrahydrofolate + NAD+ <=> 5,10-Methylenetetrahydrofolate + NADH + H+ (R07168, EC 1.5.1.54). Catalysed by methylenetetrahydrofolate reductase (NADH): A911_05830.
- Acetate => Acetyl-CoA. ATP + Acetate + CoA <=> AMP + Diphosphate + Acetyl-CoA (R00235, EC 6.2.1.1). Catalysed by acetyl-CoA synthetase: A911_07400.

Name of this pathway: Carbon fixation pathways in prokaryotes - Campylobacter jejuni subsp. jejuni PT14
KEGG pathway cjp00720
Class: Metabolism > Energy metabolism

[Modules complete in this genome]
- Phosphate acetyltransferase-acetate kinase pathway, acetyl-CoA => acetate (M00579)
